beta-Alanine metabolism in Lactiplantibacillus plantarum
Subsystem of Lactobacillus plantarum strain I61 (Tjmoutinho/Lactobacillus), a genome-scale metabolic model of Lactiplantibacillus plantarum. It holds 4 reactions and 5 genes.
The model file names no subsystems; reactions are grouped by the subsystem or pathway that their identifiers have in BiGG, VMH, KEGG or MetaCyc, so a group may be only a fragment of its pathway.

reaction | equation | compartment | EC | gene rule | PMID
rxn00658_c: N-Acetyl-beta-alanine amidohydrolase | H2O + N-Acetyl-beta-alanine ⇌ Acetate + beta-Alanine | cytosol | 3.5.1.21 | 1590_._324_._peg_._3009 | -
rxn00653_c: 3-aminopropanal:NAD+ oxidoreductase | NADH + 2 H+ + beta-Alanine ⇌ H2O + NAD + 3-Aminopropanal | cytosol | 1.2.1.-, 1.2.1.19, 1.2.1.3 | 1590_._324_._peg_._455 | -
rxn02182_c: beta-alanyl-CoA ammonia-lyase (acryloyl-CoA-forming) | beta-Alanyl-CoA ⇌ NH3 + Acrylyl-CoA | cytosol | 4.3.1.6 | 1590_._324_._peg_._888 | -
rxn00346_c: L-aspartate 1-carboxy-lyase (beta-alanine-forming) | L-Aspartate + H+ → CO2 + beta-Alanine | cytosol | 4.1.1.11, 4.1.1.15 | 1590_._324_._peg_._730 or 1590_._324_._peg_._731 | -